Lactobacillus plantarum strain Lp790 (Tjmoutinho/Lactobacillus): superpathway of chorismate metabolism
Organism: Lactiplantibacillus plantarum
3 reactions and 2 genes.
The model file names no subsystems; reactions are grouped by the subsystem or pathway that their identifiers have in BiGG, VMH, KEGG or MetaCyc, so a group may be only a fragment of its pathway.

1. GTP 7,8-8,9-dihydrolase (rxn00299_c), EC 3.5.4.16
   H2O + GTP -> Formate + H+ + 7,8-Dihydroneopterin 3'-triphosphate  (cytosol)
   Genes: 1590_._483_._peg_._4132 or 1590_._483_._peg_._684

2. 1,4-dihydroxy-2-naphthoate octaprenyltransferase (rxn08333_c), EC 2.5.1.74
   1-4-Dihydroxy-2-naphthoate + Farnesylfarnesylgeraniol -> CO2 + PPi + 2-Demethylmenaquinol 8  (cytosol)

3. S-adenosylmethione:2-demthylmenaquinole methyltransferase (menaquinone 8) (rxn08130_c), EC 2.1.1.163
   S-Adenosyl-L-methionine + 2-Demethylmenaquinol 8 -> S-Adenosyl-homocysteine + H+ + Menaquinol 8  (cytosol)

Genes: 1590_._483_._peg_._4132, 1590_._483_._peg_._684